sucrose degradation V (sucrose alpha-glucosidase) in an organism or community that the file does not name
Subsystem of ec042 (PaulineGHG/aucomana), a genome-scale metabolic model of an organism or community that the file does not name. It holds 3 reactions and 6 genes.

reaction | equation | compartment | EC | gene rule | PMID
ATP:D-fructose 1-phosphotransferase | β-D-fructofuranose + ATP -> H+ + β-D-fructofuranose 1-phosphate + ADP | cytosol | - | EC042_4257 | -
fructose-bisphosphate aldolase class 2 | β-D-fructofuranose 1-phosphate <-> glycerone phosphate + D-glyceraldehyde | cytosol | - | (EC042_3134) or (EC042_2329) or (EC042_1939) or (EC042_3768) | -
triosephosphate isomerase | D-glyceraldehyde 3-phosphate <-> glycerone phosphate | cytosol | - | EC042_4293 | -

Genes: EC042_4257, EC042_3134, EC042_2329, EC042_1939, EC042_3768, EC042_4293